Threonine and Lysine Metabolism in an organism or community that the file does not name
Subsystem of 504_or_mb1_mdr_rdr_dp_mb2_lib_bz_fix (JorgeAEP/JorgeEspejel_MasterThesis), a genome-scale metabolic model of an organism or community that the file does not name. It holds 17 reactions and 24 genes.
The model file names no subsystems; reactions are grouped by the subsystem or pathway that their identifiers have in BiGG, VMH, KEGG or MetaCyc, so a group may be only a fragment of its pathway.

1. Aminopropanol dehydrogenase reversible, EC 1.1.1.75, 2.3.1.37
   Aminoacetone + H+ + NADH ⇌ 1-Aminopropan-2-ol + NAD+  (cytosol)
   Rhea 16517, 16518; KEGG R03759; MetaNetX MNXR95894

2. Aspartate kinase, EC 2.7.2.4
   L-Aspartate + ATP ⇌ 4-Phospho-L-aspartate + ADP  (cytosol)
   Genes: BJFLDI_04876
   Rhea 23776, 23777; KEGG R00480; MetaNetX MNXR96085

3. Aspartate-semialdehyde dehydrogenase, EC 1.2.1.11
   L-Aspartate 4-semialdehyde + NADP+ + Phosphate ⇌ 4-Phospho-L-aspartate + H+ + NADPH  (cytosol)
   Genes: BJFLDI_00870
   Rhea 24284, 24285; KEGG R02291; MetaNetX MNXR96039

4. L-allo-threonine dehydrogenase, EC 1.1.1.381
   L-Allo-threonine + NADP+ ⇌ L-2-Amino-3-oxobutanoate + H+ + NADPH  (cytosol)
   Genes: BJFLDI_03407 or BJFLDI_04464
   Rhea 30055, 30056; KEGG R10851; MetaNetX MNXR96121

5. Homoserine dehydrogenase (NADPH), EC 1.1.1.3
   L-Homoserine + NADP+ ⇌ L-Aspartate 4-semialdehyde + H+ + NADPH  (cytosol)
   Genes: BJFLDI_00819
   Rhea 15761, 15762; KEGG R01775; MetaNetX MNXR100734

6. Dihydrodipicolinate synthase
   L-Aspartate 4-semialdehyde + Pyruvate → 2,3-Dihydrodipicolinate + 2 H2O + H+  (cytosol)
   Genes: BJFLDI_00922 or BJFLDI_04964
   Rhea 14845, 14846; MetaNetX MNXR125801

7. Dihydrodipicolinate reductase (NADPH), EC 1.3.1.26
   2,3-Dihydrodipicolinate + H+ + NADPH → NADP+ + 2,3,4,5-Tetrahydrodipicolinate  (cytosol)
   Genes: BJFLDI_02009
   MetaNetX MNXR134418

8. Tetrahydrodipicolinate succinylase, EC 2.3.1.117
   H2O + Succinyl-CoA + 2,3,4,5-Tetrahydrodipicolinate → CoA + N-Succinyl-2-L-amino-6-oxoheptanedioate  (cytosol)
   Genes: BJFLDI_00487
   Rhea 17325, 17326; KEGG R04365; MetaNetX MNXR104806

9. Succinyldiaminopimelate transaminase, EC 2.6.1.17
   2-Oxoglutarate + N-Succinyl-LL-2,6-diaminoheptanedioate ⇌ L-Glutamate + N-Succinyl-2-L-amino-6-oxoheptanedioate  (cytosol)
   Genes: BJFLDI_00486 or BJFLDI_02081 or BJFLDI_04180
   Rhea 11960, 11961; KEGG R04475; MetaNetX MNXR104301

10. Homoserine kinase, EC 2.7.1.39
   ATP + L-Homoserine → ADP + H+ + O-Phospho-L-homoserine  (cytosol)
   Genes: BJFLDI_03547
   Rhea 13985, 13986; KEGG R01771; MetaNetX MNXR100737

11. Threonine synthase, EC 4.2.3.1
   H2O + O-Phospho-L-homoserine → Phosphate + L-Threonine  (cytosol)
   Genes: BJFLDI_05342
   Rhea 10840, 10841; KEGG R01466; MetaNetX MNXR104846

12. Threonine aldolase, EC 4.1.2.48, 4.1.2.5
   L-Threonine → Acetaldehyde + Glycine  (cytosol)
   Genes: BJFLDI_00628 or BJFLDI_04465 or BJFLDI_05247
   Rhea 19625, 19626; KEGG R00751; MetaNetX MNXR104833

13. Succinyl-diaminopimelate desuccinylase, EC 3.5.1.18
   H2O + N-Succinyl-LL-2,6-diaminoheptanedioate → LL-2,6-Diaminoheptanedioate + Succinate  (cytosol)
   Genes: BJFLDI_00494 or BJFLDI_03748
   Rhea 22608, 22609; KEGG R02734; MetaNetX MNXR104300

14. Diaminopimelate epimerase, EC 5.1.1.7
   LL-2,6-Diaminoheptanedioate ⇌ Meso-2,6-Diaminoheptanedioate  (cytosol)
   Genes: BJFLDI_02834
   Rhea 15393, 15394; KEGG R02735; MetaNetX MNXR97143

15. Diaminopimelate decarboxylase, EC 4.1.1.20
   Meso-2,6-Diaminoheptanedioate + H+ → CO2 + L-Lysine  (cytosol)
   Genes: BJFLDI_02700 or BJFLDI_03004
   Rhea 15101, 15102; KEGG R00451; MetaNetX MNXR97141

16. Lysine decarboxylase, EC 4.1.1.18
   H+ + L-Lysine → 1,5-Diaminopentane + CO2  (cytosol)
   Genes: BJFLDI_04574 or BJFLDI_05238
   Rhea 22352, 22353; KEGG R00462; MetaNetX MNXR101256

17. L-allo-Threonine Aldolase
   L-Allo-threonine → Acetaldehyde + Glycine  (cytosol)
   Genes: BJFLDI_00628 or BJFLDI_04465

Genes: BJFLDI_00870, BJFLDI_04876, BJFLDI_03407, BJFLDI_04464, BJFLDI_02700, BJFLDI_03004, BJFLDI_02834, BJFLDI_02009, BJFLDI_00922, BJFLDI_04964, BJFLDI_00819, BJFLDI_03547, BJFLDI_04574, BJFLDI_05238, BJFLDI_00494, BJFLDI_03748, BJFLDI_00486, BJFLDI_02081, BJFLDI_04180, BJFLDI_00487, BJFLDI_00628, BJFLDI_04465, BJFLDI_05247, BJFLDI_05342